# Cardiolipin Biosynthesis CL(a-15:0/20:0/i-20:0/21:0) (SMP0328784)

Organism: Mus musculus
Category: Metabolite Pathway / Metabolic

## Summary
Cardiolipin (CL) is an important component of the inner mitochondrial membrane where it constitutes about 20% of the total lipid composition. It is essential for the optimal function of numerous enzymes that are involved in mitochondrial energy metabolism (Wikipedia). Cardiolipin biosynthesis occurs mainly in the mitochondria, but there also exists an alternative synthesis route for CDP-diacylglycerol that takes place in the endoplasmic reticulum. This second route may supplement this pathway. All membrane-localized enzymes are coloured dark green in the image. First, dihydroxyacetone phosphate (or glycerone phosphate) from glycolysis is used by the cytosolic enzyme glycerol-3-phosphate dehydrogenase [NAD(+)] to synthesize sn-glycerol 3-phosphate. Second, the mitochondrial outer membrane enzyme glycerol-3-phosphate acyltransferase esterifies an acyl-group to the sn-1 position of sn-glycerol 3-phosphate to form 1-acyl-sn-glycerol 3-phosphate (lysophosphatidic acid or LPA). Third, the enzyme 1-acyl-sn-glycerol-3-phosphate acyltransferase converts LPA into phosphatidic acid (PA or 1,2-diacyl-sn-glycerol 3-phosphate) by esterifying an acyl-group to the sn-2 position of the glycerol backbone. PA is then transferred to the inner mitochondrial membrane to continue cardiolipin synthesis. Fourth, magnesium-dependent phosphatidate cytidylyltransferase catalyzes the conversion of PA into CDP-diacylglycerol. Fifth, CDP-diacylglycerol--glycerol-3-phosphate 3-phosphatidyltransferase synthesizes phosphatidylglycerophosphate (PGP). Sixth, phosphatidylglycerophosphatase and protein-tyrosine phosphatase dephosphorylates PGP to form phosphatidylglycerol (PG). Last, cardiolipin synthase catalyzes the synthesis of cardiolipin by transferring a phosphatidyl group from a second CDP-diacylglycerol to PG. It requires a divalent metal cation cofactor.

## References
PMID 3027100, PMID 3755721, PMID 3015943, PMID 1721057, PMID 16682971, PMID 16141072